A KEGG organism pathway
Organism: Mycobacterium tuberculosis UT205 (Prokaryotes > Bacteria > Actinomycetota > Mycobacterium) (part 1 of 2)
Genes are placed on KEGG's reference pathway by orthology. The organism may not use every step.

Reaction sequence 1
(1) beta-D-Glucose 6-phosphate <=> D-Glucono-1,5-lactone 6-phosphate. beta-D-Glucose 6-phosphate + NADP+ <=> D-Glucono-1,5-lactone 6-phosphate + NADPH + H+ (R02736, EC 1.1.1.363, 1.1.1.49). Catalysed by glucose-6-phosphate 1-dehydrogenase: zwf1 (UDA_1121), zwf2 (UDA_1447c). Alternatively: beta-D-Glucose 6-phosphate + NAD+ <=> D-Glucono-1,5-lactone 6-phosphate + NADH + H+ (R10907, EC 1.1.1.363). Catalysed by glucose-6-phosphate 1-dehydrogenase: zwf1, zwf2.
(2) D-Glucono-1,5-lactone 6-phosphate <=> 6-Phospho-D-gluconate. D-Glucono-1,5-lactone 6-phosphate + H2O <=> 6-Phospho-D-gluconate (R02035, EC 3.1.1.31). Catalysed by 6-phosphogluconolactonase: devB (UDA_1445c).
(3) 6-Phospho-D-gluconate <=> D-Ribulose 5-phosphate. 6-Phospho-D-gluconate + NADP+ <=> D-Ribulose 5-phosphate + CO2 + NADPH + H+ (R01528, EC 1.1.1.44). Catalysed by 6-phosphogluconate dehydrogenase: gnd2 (UDA_1122), gnd1 (UDA_1844c). Alternatively: 6-Phospho-D-gluconate + NAD+ <=> D-Ribulose 5-phosphate + CO2 + NADH + H+ (R10221, EC 1.1.1.343). Catalysed by 6-phosphogluconate dehydrogenase: gnd2, gnd1.
(4) D-Ribulose 5-phosphate <=> D-Xylulose 5-phosphate (R01529, EC 5.1.3.1). Catalysed by ribulose-phosphate 3-epimerase: rpe (UDA_1408).
(5) From the product of step 3: D-Ribulose 5-phosphate <=> D-Ribose 5-phosphate. D-Ribose 5-phosphate <=> D-Ribulose 5-phosphate (R01056, EC 5.3.1.6). Catalysed by ribose 5-phosphate isomerase B: UDA_2465c.
(6) D-Ribose 5-phosphate + D-Xylulose 5-phosphate <=> Sedoheptulose 7-phosphate + D-Glyceraldehyde 3-phosphate. Sedoheptulose 7-phosphate + D-Glyceraldehyde 3-phosphate <=> D-Ribose 5-phosphate + D-Xylulose 5-phosphate (R01641, EC 2.2.1.1). Catalysed by transketolase: tkt (UDA_1449c).
(7) Sedoheptulose 7-phosphate + D-Glyceraldehyde 3-phosphate <=> D-Erythrose 4-phosphate + D-Fructose 6-phosphate (R08575, EC 2.2.1.2). Catalysed by transaldolase: tal (UDA_1448c).
(8) D-Erythrose 4-phosphate + D-Xylulose 5-phosphate <=> D-Fructose 6-phosphate + D-Glyceraldehyde 3-phosphate. D-Fructose 6-phosphate + D-Glyceraldehyde 3-phosphate <=> D-Erythrose 4-phosphate + D-Xylulose 5-phosphate (R01067, EC 2.2.1.1). Catalysed by transketolase: tkt.
(9) D-Fructose 6-phosphate <=> alpha-D-Glucose 6-phosphate. alpha-D-Glucose 6-phosphate <=> D-Fructose 6-phosphate (R13199, EC 5.3.1.9). Catalysed by glucose-6-phosphate isomerase: pgi (UDA_0946c).
(10) alpha-D-Glucose 6-phosphate <=> beta-D-Glucose 6-phosphate (R02739, EC 5.3.1.9). Catalysed by glucose-6-phosphate isomerase: pgi.

Reaction sequence 2 (genes listed for only part of it)
(1) Oxaloacetate + Propanoyl-CoA <=> 2-Methylcitrate. 2-Methylcitrate + CoA <=> Propanoyl-CoA + Oxaloacetate + H2O (R00931, EC 2.3.3.5). Catalysed by 2-methylcitrate synthase: gltA1 (UDA_1131).
(2) 2-Methylcitrate <=> 2-Methyl-trans-aconitate. Reaction R11263. No gene is listed for this step.
(3) 2-Methyl-trans-aconitate <=> (Z)-But-2-ene-1,2,3-tricarboxylate. Reaction R11264. No gene is listed for this step.
  Alternative to steps 2-3: 2-Methylcitrate <=> (Z)-But-2-ene-1,2,3-tricarboxylate. 2-Methylcitrate <=> (Z)-But-2-ene-1,2,3-tricarboxylate + H2O (R04424, EC 4.2.1.79). Catalysed by 2-methylcitrate dehydratase: UDA_1130.
(4) (Z)-But-2-ene-1,2,3-tricarboxylate <=> (2S,3R)-3-Hydroxybutane-1,2,3-tricarboxylate. (2S,3R)-3-Hydroxybutane-1,2,3-tricarboxylate <=> (Z)-But-2-ene-1,2,3-tricarboxylate + H2O (R04425, EC 4.2.1.99). Catalysed by aconitate hydratase A / 2-methylisocitrate dehydratase: acn (UDA_1475c).
(5) (2S,3R)-3-Hydroxybutane-1,2,3-tricarboxylate <=> Succinate. (2S,3R)-3-Hydroxybutane-1,2,3-tricarboxylate <=> Pyruvate + Succinate (R00409, EC 4.1.3.30). Catalysed by isocitrate/methylisocitrate lyase: icl (UDA_0467), aceAa (UDA_1915), aceAb (UDA_1916).
(6) Succinate <=> Fumarate. Quinone + Succinate <=> Hydroquinone + Fumarate (R02164, EC 1.3.5.1). Catalysed by succinate dehydrogenase flavoprotein subunit: UDA_0248c, sdhA (UDA_3318); succinate dehydrogenase iron-sulfur subunit: UDA_0247c, sdhB (UDA_3319); succinate dehydrogenase cytochrome b subunit: sdhC (UDA_3316); succinate dehydrogenase membrane anchor subunit: sdhD (UDA_3317); succinate dehydrogenase flavoprotein subunit: frdA (UDA_1552); succinate dehydrogenase iron-sulfur subunit: frdB (UDA_1553); succinate dehydrogenase subunit C: frdC (UDA_1554); succinate dehydrogenase subunit D: frdD (UDA_1555).
(7) Fumarate <=> (S)-Malate. (S)-Malate <=> Fumarate + H2O (R01082, EC 4.2.1.2). Catalysed by fumarate hydratase, class II: fum (UDA_1098c).
(8) (S)-Malate <=> Oxaloacetate. (S)-Malate + NAD+ <=> Oxaloacetate + NADH + H+ (R00342, EC 1.1.1.37). Catalysed by malate dehydrogenase: mdh (UDA_1240). Alternatively: (S)-Malate + Quinone <=> Oxaloacetate + Hydroquinone (R00361, EC 1.1.5.4). Catalysed by malate dehydrogenase (quinone): mqo (UDA_2852c).

Reaction sequence 3
(1) Sulfate <=> Adenylyl sulfate. ATP + Sulfate <=> Diphosphate + Adenylyl sulfate (R00529, EC 2.7.7.4). Catalysed by bifunctional enzyme CysN/CysC: cysN (UDA_1286); sulfate adenylyltransferase subunit 2: cysD (UDA_1285).
(2) Adenylyl sulfate <=> 3'-Phosphoadenylyl sulfate. ATP + Adenylyl sulfate <=> ADP + 3'-Phosphoadenylyl sulfate (R00509, EC 2.7.1.25). Catalysed by bifunctional enzyme CysN/CysC: cysN.
(3) 3'-Phosphoadenylyl sulfate <=> Sulfite. Thioredoxin + 3'-Phosphoadenylyl sulfate <=> Thioredoxin disulfide + Sulfite + Adenosine 3',5'-bisphosphate (R02021, EC 1.8.4.8). Catalysed by phosphoadenosine phosphosulfate reductase: cysH (UDA_2392).
(4) Sulfite <=> Hydrogen sulfide. Hydrogen sulfide + 6 Oxidized ferredoxin + 3 H2O <=> Sulfite + 6 Reduced ferredoxin + 6 H+ (R00859, EC 1.8.7.1). Catalysed by sulfite reductase (ferredoxin): nirA (UDA_2391).

Reaction sequence 4
(1) Nitrate <=> Nitrite. Nitrite + Acceptor + H2O <=> Nitrate + Reduced acceptor (R00798, EC 1.7.99.-). Catalysed by nitrate reductase / nitrite oxidoreductase, alpha subunit: narG (UDA_1161), narX (UDA_1736c); nitrate reductase / nitrite oxidoreductase, beta subunit: narH (UDA_1162); nitrate reductase gamma subunit: narI (UDA_1164). Alternatively: Nitrate + Hydroquinone <=> Nitrite + Quinone + H2O (R09497, EC 1.7.5.1). Catalysed by nitrate reductase / nitrite oxidoreductase, alpha subunit: narG, narX; nitrate reductase / nitrite oxidoreductase, beta subunit: narH; nitrate reductase gamma subunit: narI.
(2) Nitrite <=> Ammonia. Ammonia + 3 NAD+ + 2 H2O <=> Nitrite + 3 NADH + 3 H+ (R00787, EC 1.7.1.15). Catalysed by nitrite reductase (NADH) large subunit: nirB (UDA_0252); nitrite reductase (NADH) small subunit: nirD (UDA_0253).

Reaction sequence 5
(1) Acetyl-CoA <=> Acetyl phosphate. Acetyl-CoA + Orthophosphate <=> CoA + Acetyl phosphate (R00230, EC 2.3.1.8). Catalysed by phosphate acetyltransferase: pta (UDA_0408).
(2) Acetyl phosphate <=> Acetate. ATP + Acetate <=> ADP + Acetyl phosphate (R00315, EC 2.7.2.1). Catalysed by acetate kinase: ackA (UDA_0409).

Reaction sequence 6 (genes listed for only part of it)
(1) Acetyl-CoA <=> Pyruvate. 2 Reduced ferredoxin + Acetyl-CoA + CO2 + 2 H+ <=> 2 Oxidized ferredoxin + Pyruvate + CoA (R01196, EC 1.2.7.11). Catalysed by 2-oxoglutarate/2-oxoacid ferredoxin oxidoreductase subunit alpha: UDA_2455c; 2-oxoglutarate/2-oxoacid ferredoxin oxidoreductase subunit beta: UDA_2454c.
(2) Pyruvate <=> Phosphoenolpyruvate. ATP + Pyruvate + Orthophosphate <=> AMP + Phosphoenolpyruvate + Diphosphate (R00206, EC 2.7.9.1). Catalysed by pyruvate, orthophosphate dikinase: ppdK (UDA_1127c).
(3) Phosphoenolpyruvate <=> Oxaloacetate. Reaction R00345. No gene is listed for this step.
  Alternative to steps 2-3: Pyruvate <=> Oxaloacetate. ATP + Pyruvate + HCO3- <=> ADP + Orthophosphate + Oxaloacetate (R00344, EC 6.4.1.1). Catalysed by pyruvate carboxylase: pca (UDA_2967c).
(4) Oxaloacetate <=> (S)-Malate. Reaction R00342 (mdh), as in step 8 of reaction sequence 2.
(5) (S)-Malate <=> Fumarate. Reaction R01082 (fum), as in step 7 of reaction sequence 2.
(6) Fumarate <=> Succinate. Reaction R02164 (UDA_0248c, sdhA, UDA_0247c, sdhB, sdhC, sdhD, frdA, frdB, frdC, frdD), as in step 6 of reaction sequence 2.
(7) Succinate <=> Succinyl-CoA. ATP + Succinate + CoA <=> ADP + Orthophosphate + Succinyl-CoA (R00405, EC 6.2.1.5). Catalysed by succinyl-CoA synthetase alpha subunit: sucD (UDA_0952); succinyl-CoA synthetase beta subunit: sucC (UDA_0951).
(8) Succinyl-CoA <=> 2-Oxoglutarate. 2 Reduced ferredoxin + Succinyl-CoA + CO2 + 2 H+ <=> 2 Oxidized ferredoxin + 2-Oxoglutarate + CoA (R01197, EC 1.2.7.11, 1.2.7.3). Catalysed by 2-oxoglutarate/2-oxoacid ferredoxin oxidoreductase subunit alpha: UDA_2455c; 2-oxoglutarate/2-oxoacid ferredoxin oxidoreductase subunit beta: UDA_2454c.
(9) 2-Oxoglutarate <=> Isocitrate. Isocitrate + NADP+ <=> 2-Oxoglutarate + CO2 + NADPH + H+ (R00267, EC 1.1.1.42). Catalysed by isocitrate dehydrogenase: icd2 (UDA_0066c), icd1 (UDA_3339c).
(10) Isocitrate <=> cis-Aconitate. Isocitrate <=> cis-Aconitate + H2O (R01900, EC 4.2.1.3). Catalysed by aconitate hydratase: acn.
(11) cis-Aconitate <=> Citrate. Citrate <=> cis-Aconitate + H2O (R01325, EC 4.2.1.3). Catalysed by aconitate hydratase: acn.
(12) Citrate <=> (3S)-Citryl-CoA. Reaction R01322. No gene is listed for this step.
(13) (3S)-Citryl-CoA <=> Oxaloacetate + Acetyl-CoA. Reaction R00354. No gene is listed for this step.

Reaction sequence 7 (genes listed for only part of it)
(1) CO2 + D-Ribulose 1,5-bisphosphate <=> 3-Phospho-D-glycerate. Reaction R00024. No gene is listed for this step.
(2) 3-Phospho-D-glycerate <=> 3-Phospho-D-glyceroyl phosphate. ATP + 3-Phospho-D-glycerate <=> ADP + 3-Phospho-D-glyceroyl phosphate (R01512, EC 2.7.2.3). Catalysed by phosphoglycerate kinase: pgk (UDA_1437).
(3) 3-Phospho-D-glyceroyl phosphate <=> D-Glyceraldehyde 3-phosphate. D-Glyceraldehyde 3-phosphate + Orthophosphate + NAD+ <=> 3-Phospho-D-glyceroyl phosphate + NADH + H+ (R01061, EC 1.2.1.12). Catalysed by glyceraldehyde 3-phosphate dehydrogenase (phosphorylating): gap (UDA_1436).
(4) D-Glyceraldehyde 3-phosphate <=> Glycerone phosphate (R01015, EC 5.3.1.1). Catalysed by triosephosphate isomerase (TIM): tpi (UDA_1438).
(5) D-Glyceraldehyde 3-phosphate + Glycerone phosphate <=> D-Fructose 1,6-bisphosphate. D-Fructose 1,6-bisphosphate <=> Glycerone phosphate + D-Glyceraldehyde 3-phosphate (R01068, EC 4.1.2.13). Catalysed by fructose-bisphosphate aldolase, class II: fba (UDA_0363c).
(6) D-Fructose 1,6-bisphosphate <=> D-Fructose 6-phosphate. D-Fructose 1,6-bisphosphate + H2O <=> D-Fructose 6-phosphate + Orthophosphate (R00762, EC 3.1.3.11). Catalysed by fructose-1,6-bisphosphatase II: UDA_1099c.
(7) D-Fructose 6-phosphate + D-Glyceraldehyde 3-phosphate <=> D-Erythrose 4-phosphate + D-Xylulose 5-phosphate. Reaction R01067 (tkt), as in step 8 of reaction sequence 1.
(8) D-Erythrose 4-phosphate + Glycerone phosphate <=> Sedoheptulose 1,7-bisphosphate. Sedoheptulose 1,7-bisphosphate <=> Glycerone phosphate + D-Erythrose 4-phosphate (R01829, EC 4.1.2.13). Catalysed by fructose-bisphosphate aldolase, class II: fba.
(9) From the product of step 7: D-Erythrose 4-phosphate + D-Fructose 6-phosphate <=> Sedoheptulose 7-phosphate + D-Glyceraldehyde 3-phosphate. Reaction R08575 (tal), as in step 7 of reaction sequence 1.
(10) From the product of step 8: Sedoheptulose 1,7-bisphosphate <=> Sedoheptulose 7-phosphate. Reaction R01845. No gene is listed for this step.
(11) Sedoheptulose 7-phosphate + D-Glyceraldehyde 3-phosphate <=> D-Ribose 5-phosphate + D-Xylulose 5-phosphate. Reaction R01641 (tkt), as in step 6 of reaction sequence 1.
(12) D-Ribose 5-phosphate <=> D-Ribulose 5-phosphate. Reaction R01056 (UDA_2465c), as in step 5 of reaction sequence 1.
(13) From the product of step 11: D-Xylulose 5-phosphate <=> D-Ribulose 5-phosphate. Reaction R01529 (rpe), as in step 4 of reaction sequence 1.
(14) D-Ribulose 5-phosphate <=> D-Ribulose 1,5-bisphosphate. Reaction R01523. No gene is listed for this step.

Reaction sequence 8
(1) 5-Amino-6-(1-D-ribitylamino)uracil <=> 5-Amino-5-(4-hydroxybenzyl)-6-(D-ribitylimino)-5,6-dihydrouracil. 5-Amino-6-(1-D-ribitylamino)uracil + L-Tyrosine + S-Adenosyl-L-methionine <=> 5-Amino-5-(4-hydroxybenzyl)-6-(D-ribitylimino)-5,6-dihydrouracil + Iminoglycine + L-Methionine + 5'-Deoxyadenosine (R12161, EC 2.5.1.147). Catalysed by FO synthase: fbiC (UDA_1173).
(2) 5-Amino-5-(4-hydroxybenzyl)-6-(D-ribitylimino)-5,6-dihydrouracil <=> 7,8-Didemethyl-8-hydroxy-5-deazariboflavin. 5-Amino-5-(4-hydroxybenzyl)-6-(D-ribitylimino)-5,6-dihydrouracil + S-Adenosyl-L-methionine <=> 7,8-Didemethyl-8-hydroxy-5-deazariboflavin + Ammonia + L-Methionine + 5'-Deoxyadenosine (R12162, EC 4.3.1.32). Catalysed by FO synthase: fbiC.
(3) New starting compound: (2S)-2-Phospholactate <=> (2S)-Lactyl-2-diphospho-5'-guanosine. (2S)-2-Phospholactate + GTP <=> (2S)-Lactyl-2-diphospho-5'-guanosine + Diphosphate (R09397, EC 2.7.7.68). Catalysed by 2-phospho-L-lactate/phosphoenolpyruvate guanylyltransferase: UDA_2983.
(4) (2S)-Lactyl-2-diphospho-5'-guanosine + 7,8-Didemethyl-8-hydroxy-5-deazariboflavin <=> Coenzyme F420-0. 7,8-Didemethyl-8-hydroxy-5-deazariboflavin + (2S)-Lactyl-2-diphospho-5'-guanosine <=> Coenzyme F420-0 + GMP (R09398, EC 2.7.8.28). Catalysed by LPPG:FO 2-phospho-L-lactate transferase: fbiA (UDA_3261).
(5) Coenzyme F420-0 <=> Coenzyme F420-1. Coenzyme F420-0 + GTP + L-Glutamate <=> Coenzyme F420-1 + GDP + Orthophosphate (R09399, EC 6.3.2.31). Catalysed by dehydro coenzyme F420 reductase / coenzyme F420-0:L-glutamate ligase / coenzyme F420-1:gamma-L-glutamate ligase: fbiB (UDA_3262).
(6) Coenzyme F420-1 <=> Coenzyme F420. Coenzyme F420-1 + GTP + L-Glutamate <=> Coenzyme F420 + GDP + Orthophosphate (R09400, EC 6.3.2.34). Catalysed by dehydro coenzyme F420 reductase / coenzyme F420-0:L-glutamate ligase / coenzyme F420-1:gamma-L-glutamate ligase: fbiB.

Further reactions
  Acetyl-CoA <=> Malonyl-CoA. ATP + Acetyl-CoA + HCO3- <=> ADP + Orthophosphate + Malonyl-CoA (R00742, EC 6.4.1.2). Catalysed by acetyl-CoA carboxylase biotin carboxyl carrier protein: TB7.3 (UDA_3221c); acetyl-CoA/propionyl-CoA/long-chain acyl-CoA carboxylase, biotin carboxylase, biotin carboxyl carrier protein: accA3 (UDA_3285); acetyl-CoA/propionyl-CoA carboxylase carboxyl transferase subunit: accD6 (UDA_2247).
  3-Hydroxypropionyl-CoA <=> Propenoyl-CoA. 3-Hydroxypropionyl-CoA <=> Propenoyl-CoA + H2O (R03045, EC 4.2.1.17). Catalysed by enoyl-CoA hydratase: echA8 (UDA_1070c), echA12 (UDA_1472), echA14 (UDA_2486), echA17 (UDA_3039c); 3-hydroxyacyl-CoA dehydrogenase / enoyl-CoA hydratase / 3-hydroxybutyryl-CoA epimerase: fadB (UDA_0860).
  Propanoyl-CoA <=> (S)-Methylmalonyl-CoA. ATP + Propanoyl-CoA + HCO3- <=> ADP + Orthophosphate + (S)-Methylmalonyl-CoA (R01859, EC 6.4.1.3). Catalysed by acetyl-CoA/propionyl-CoA/long-chain acyl-CoA carboxylase, biotin carboxylase, biotin carboxyl carrier protein: accA3; acetyl-CoA/propionyl-CoA carboxylase carboxyl transferase subunit: accD6; propionyl-CoA/long-chain acyl-CoA carboxylase carboxyl transferase subunit: accD5 (UDA_3280); acyl-CoA carboxylase epsilon subunit: UDA_3281.
  (S)-Methylmalonyl-CoA <=> (R)-Methylmalonyl-CoA. (R)-Methylmalonyl-CoA <=> (S)-Methylmalonyl-CoA (R02765, EC 5.1.99.1). Catalysed by methylmalonyl-CoA/ethylmalonyl-CoA epimerase: UDA_1322A.
  (R)-Methylmalonyl-CoA <=> Succinyl-CoA (R00833, EC 5.4.99.2). Catalysed by methylmalonyl-CoA mutase: mutA (UDA_1492), mutB (UDA_1493).
  Crotonoyl-CoA <=> (S)-3-Hydroxybutanoyl-CoA. (S)-3-Hydroxybutanoyl-CoA <=> Crotonoyl-CoA + H2O (R03026, EC 4.2.1.17). Catalysed by enoyl-CoA hydratase: echA8, echA12, echA14, echA17; 3-hydroxyacyl-CoA dehydrogenase / enoyl-CoA hydratase / 3-hydroxybutyryl-CoA epimerase: fadB.
  (S)-3-Hydroxybutanoyl-CoA <=> Acetoacetyl-CoA. (S)-3-Hydroxybutanoyl-CoA + NAD+ <=> Acetoacetyl-CoA + NADH + H+ (R01975, EC 1.1.1.35). Catalysed by 3-hydroxyacyl-CoA dehydrogenase / enoyl-CoA hydratase / 3-hydroxybutyryl-CoA epimerase: fadB.
  Acetoacetyl-CoA <=> Acetyl-CoA. 2 Acetyl-CoA <=> CoA + Acetoacetyl-CoA (R00238, EC 2.3.1.16, 2.3.1.9). Catalysed by acetyl-CoA C-acetyltransferase: fadA2 (UDA_0243), fadA (UDA_0859), UDA_0914c, fadA3 (UDA_1074c), fadA4 (UDA_1323), UDA_1867, ltp3 (UDA_3523), fadA5 (UDA_3546), fadA6 (UDA_3556c); acetyl-CoA acyltransferase: fadA5 (UDA_3546), fadA6 (UDA_3556c), ltp1 (UDA_2790c).
  2-Hydroxy-2,4-pentadienoate <=> 4-Hydroxy-2-oxopentanoate. 2-Hydroxy-2,4-pentadienoate + H2O <=> 4-Hydroxy-2-oxopentanoate (R02601, EC 4.2.1.80). Catalysed by 2-keto-4-pentenoate hydratase: UDA_3536c.
  4-Hydroxy-2-oxopentanoate <=> Pyruvate + Acetaldehyde. Acetaldehyde + Pyruvate <=> 4-Hydroxy-2-oxopentanoate (R00750, EC 4.1.3.39). Catalysed by 4-hydroxy 2-oxovalerate aldolase: mhpE (UDA_3469c), UDA_3534c.
  Acetaldehyde <=> Acetyl-CoA. Acetaldehyde + CoA + NAD+ <=> Acetyl-CoA + NADH + H+ (R00228, EC 1.2.1.10). Catalysed by acetaldehyde dehydrogenase: UDA_3535c.
  (2S)-Ethylmalonyl-CoA <=> (2R)-Ethylmalonyl-CoA (R09979, EC 5.1.99.1). Catalysed by methylmalonyl-CoA/ethylmalonyl-CoA epimerase: UDA_1322A.
  Oxaloacetate + Acetyl-CoA <=> Citrate. Citrate + CoA <=> Acetyl-CoA + H2O + Oxaloacetate (R00351, EC 2.3.3.1, 2.3.3.5). Catalysed by citrate synthase: citA (UDA_0889c), gltA2 (UDA_0896), gltA1.
  Isocitrate <=> Oxalosuccinate. Isocitrate + NADP+ <=> Oxalosuccinate + NADPH + H+ (R01899, EC 1.1.1.42). Catalysed by isocitrate dehydrogenase: icd2, icd1.
  Oxalosuccinate <=> 2-Oxoglutarate. Oxalosuccinate <=> 2-Oxoglutarate + CO2 (R00268, EC 1.1.1.42). Catalysed by isocitrate dehydrogenase: icd2, icd1.
  2-Oxoglutarate <=> L-Glutamate. L-Glutamate + NADP+ + H2O <=> 2-Oxoglutarate + Ammonia + NADPH + H+ (R00248, EC 1.4.1.13). Catalysed by glutamate synthase (NADPH) large chain: gltB (UDA_3859c); glutamate synthase (NADPH) small chain: gltD (UDA_3858c).
  5-Aminopentanoate <=> 5-Oxopentanoate. 5-Aminopentanoate + 2-Oxoglutarate <=> 5-Oxopentanoate + L-Glutamate (R02274, EC 2.6.1.48). Catalysed by 4-aminobutyrate aminotransferase / (S)-3-amino-2-methylpropionate transaminase / 5-aminovalerate transaminase: gabT (UDA_2589).
  5-Oxopentanoate <=> Glutarate. 5-Oxopentanoate + NAD+ + H2O <=> Glutarate + NADH + H+ (R02401, EC 1.2.1.20). Catalysed by succinate-semialdehyde dehydrogenase / glutarate-semialdehyde dehydrogenase: gabD1 (UDA_0234c), gabD2 (UDA_1731).
  Glutaryl-CoA <=> Crotonoyl-CoA. Glutaryl-CoA + Electron-transferring flavoprotein <=> Crotonoyl-CoA + Reduced electron-transferring flavoprotein + CO2 (R02488, EC 1.3.8.6). Catalysed by glutaryl-CoA dehydrogenase: fadE7 (UDA_0400c).
  L-2-Aminoadipate 6-semialdehyde <=> L-2-Aminoadipate (R13037). Catalysed by L-aminoadipate-semialdehyde dehydrogenase: pcd (UDA_3293).
  Glycine <=> L-Serine. 5,10-Methylenetetrahydrofolate + Glycine + H2O <=> Tetrahydrofolate + L-Serine (R00945, EC 2.1.2.1). Catalysed by glycine hydroxymethyltransferase: glyA2 (UDA_0070c), glyA1 (UDA_1093).
  2-Phospho-D-glycerate <=> Phosphoenolpyruvate. 2-Phospho-D-glycerate <=> Phosphoenolpyruvate + H2O (R00658, EC 4.2.1.11). Catalysed by enolase 1/2/3: eno (UDA_1023).
  trans-Cinnamate <=> cis-3-(3-Carboxyethenyl)-3,5-cyclohexadiene-1,2-diol. trans-Cinnamate + Oxygen + NADH + H+ <=> cis-3-(3-Carboxyethenyl)-3,5-cyclohexadiene-1,2-diol + NAD+ (R06783, EC 1.14.12.19). Catalysed by 3-phenylpropionate/trans-cinnamate dioxygenase ferredoxin reductase component: UDA_1869c.
  5-Carboxy-2-pentenoyl-CoA <=> (3S)-3-Hydroxyadipyl-CoA. 5-Carboxy-2-pentenoyl-CoA + H2O <=> (3S)-3-Hydroxyadipyl-CoA (R06942, EC 4.2.1.17). Catalysed by enoyl-CoA hydratase: echA8, echA12, echA14, echA17; 3-hydroxyacyl-CoA dehydrogenase / enoyl-CoA hydratase / 3-hydroxybutyryl-CoA epimerase: fadB.
  (3S)-3-Hydroxyadipyl-CoA <=> 3-Oxoadipyl-CoA. (3S)-3-Hydroxyadipyl-CoA + NAD+ <=> 3-Oxoadipyl-CoA + NADH + H+ (R06941, EC 1.1.1.157, 1.1.1.35). Catalysed by 3-hydroxybutyryl-CoA dehydrogenase: fadB2 (UDA_0468), fadB3 (UDA_1715); 3-hydroxyacyl-CoA dehydrogenase / enoyl-CoA hydratase / 3-hydroxybutyryl-CoA epimerase: fadB.
  3-Oxoadipyl-CoA <=> Succinyl-CoA. Succinyl-CoA + Acetyl-CoA <=> CoA + 3-Oxoadipyl-CoA (R00829, EC 2.3.1.16). Catalysed by acetyl-CoA acyltransferase: fadA5, fadA6, ltp1.
  Acetate <=> Acetyl-CoA. ATP + Acetate + CoA <=> AMP + Diphosphate + Acetyl-CoA (R00235, EC 6.2.1.1). Catalysed by acetyl-CoA synthetase: acs (UDA_3667).
  10-Formyltetrahydrofolate <=> 5,10-Methenyltetrahydrofolate. 5,10-Methenyltetrahydrofolate + H2O <=> 10-Formyltetrahydrofolate + H+ (R01655, EC 3.5.4.9). Catalysed by methylenetetrahydrofolate dehydrogenase (NADP+) / methenyltetrahydrofolate cyclohydrolase: folD (UDA_3356c).
  5,10-Methenyltetrahydrofolate <=> 5,10-Methylenetetrahydrofolate. 5,10-Methylenetetrahydrofolate + NADP+ <=> 5,10-Methenyltetrahydrofolate + NADPH (R01220, EC 1.5.1.5). Catalysed by methylenetetrahydrofolate dehydrogenase (NADP+) / methenyltetrahydrofolate cyclohydrolase: folD.
  (2R)-3-Sulfolactate <=> 3-Sulfopyruvate. (2R)-3-Sulfolactate + NAD+ <=> 3-Sulfopyruvate + NADH + H+ (R07136, EC 1.1.1.37). Catalysed by malate dehydrogenase: mdh.
  L-Aspartate <=> 4-Phospho-L-aspartate. ATP + L-Aspartate <=> ADP + 4-Phospho-L-aspartate (R00480, EC 2.7.2.4). Catalysed by aspartate kinase: ask (UDA_3709c).
  4-Phospho-L-aspartate <=> L-Aspartate 4-semialdehyde. L-Aspartate 4-semialdehyde + Orthophosphate + NADP+ <=> 4-Phospho-L-aspartate + NADPH + H+ (R02291, EC 1.2.1.11). Catalysed by aspartate-semialdehyde dehydrogenase: asd (UDA_3708c).
  3-Oxopropanoate <=> Acetyl-CoA. 3-Oxopropanoate + CoA + NAD+ <=> Acetyl-CoA + CO2 + NADH + H+ (R00705, EC 1.2.1.18, 1.2.1.27). Catalysed by malonate-semialdehyde dehydrogenase (acetylating) / methylmalonate-semialdehyde dehydrogenase: mmsA (UDA_0753c).
  3-Oxopropanoate <=> Acetyl-CoA. 3-Oxopropanoate + CoA + NADP+ <=> Acetyl-CoA + CO2 + NADPH + H+ (R00706, EC 1.2.1.18). Catalysed by malonate-semialdehyde dehydrogenase (acetylating) / methylmalonate-semialdehyde dehydrogenase: mmsA.
  D-Fructose 6-phosphate <=> D-Fructose 1,6-bisphosphate. ATP + D-Fructose 6-phosphate <=> ADP + D-Fructose 1,6-bisphosphate (R00756, EC 2.7.1.11). Catalysed by 6-phosphofructokinase 2: pfkB (UDA_2029c); ATP-dependent phosphofructokinase / diphosphate-dependent phosphofructokinase: pfkA (UDA_3010c).
  Acetaldehyde <=> Acetate. Acetaldehyde + NAD+ + H2O <=> Acetate + NADH + H+ (R00710, EC 1.2.1.3). Catalysed by aldehyde dehydrogenase (NAD+): UDA_0147, UDA_0223c, aldA (UDA_0768).
  Acetaldehyde <=> Acetate. Acetaldehyde + NADP+ + H2O <=> Acetate + NADPH + H+ (R00711, EC 1.2.1.-). Catalysed by aldehyde dehydrogenase: UDA_0458.
  Glycolate <=> Glyoxylate. Glycolate + Oxygen <=> Glyoxylate + Hydrogen peroxide (R00475, EC 1.1.3.15). Catalysed by glycolate dehydrogenase FAD-linked subunit: UDA_1257c, UDA_2280.
  Glycolate <=> Glyoxylate. Glycolate + Acceptor <=> Glyoxylate + Reduced acceptor (R00476, EC 1.1.99.14). Catalysed by glycolate dehydrogenase FAD-linked subunit: UDA_1257c, UDA_2280.
  (S)-Malate <=> Glyoxylate. (S)-Malate + CoA <=> Acetyl-CoA + H2O + Glyoxylate (R00472, EC 2.3.3.9). Catalysed by malate synthase: glcB (UDA_1837c).
  Pyruvate <=> Phosphoenolpyruvate. ATP + Pyruvate <=> ADP + Phosphoenolpyruvate (R00200, EC 2.7.1.40). Catalysed by pyruvate kinase: pykA (UDA_1617).
  Phosphoenolpyruvate <=> Enolpyruvoyl-2-diphospho-5'-guanosine. Phosphoenolpyruvate + GTP <=> Enolpyruvoyl-2-diphospho-5'-guanosine + Diphosphate (R12646, EC 2.7.7.105). Catalysed by 2-phospho-L-lactate/phosphoenolpyruvate guanylyltransferase: UDA_2983.
  Enolpyruvoyl-2-diphospho-5'-guanosine + 7,8-Didemethyl-8-hydroxy-5-deazariboflavin <=> Dehydro coenzyme F420-0. Enolpyruvoyl-2-diphospho-5'-guanosine + 7,8-Didemethyl-8-hydroxy-5-deazariboflavin <=> GMP + Dehydro coenzyme F420-0 (R12648, EC 2.7.8.28). Catalysed by LPPG:FO 2-phospho-L-lactate transferase: fbiA.
  Dehydro coenzyme F420-0 <=> Coenzyme F420-0. Coenzyme F420-0 + FMN <=> Dehydro coenzyme F420-0 + Reduced FMN (R12720, EC 1.3.8.17). Catalysed by dehydro coenzyme F420 reductase / coenzyme F420-0:L-glutamate ligase / coenzyme F420-1:gamma-L-glutamate ligase: fbiB.
  Pyruvate <=> Acetyl-CoA. Pyruvate + CoA + NAD+ <=> Acetyl-CoA + CO2 + NADH + H+ (R00209, EC 1.2.1.104). Catalysed by pyruvate dehydrogenase E1 component: aceE (UDA_2241); dihydrolipoyl dehydrogenase: lpd (UDA_0462); pyruvate dehydrogenase E2 component (dihydrolipoyllysine-residue acetyltransferase): sucB (UDA_2215).
  Succinate semialdehyde <=> Succinate. Succinate semialdehyde + NAD+ + H2O <=> Succinate + NADH + H+ (R00713, EC 1.2.1.16). Catalysed by succinate-semialdehyde dehydrogenase / glutarate-semialdehyde dehydrogenase: gabD1, gabD2.
  Succinate semialdehyde <=> Succinate. Succinate semialdehyde + NADP+ + H2O <=> Succinate + NADPH + H+ (R00714, EC 1.2.1.16, 1.2.1.79). Catalysed by succinate-semialdehyde dehydrogenase / glutarate-semialdehyde dehydrogenase: gabD1, gabD2.
  (S)-3-Hydroxybutanoyl-CoA <=> Acetoacetyl-CoA. (S)-3-Hydroxybutanoyl-CoA + NADP+ <=> Acetoacetyl-CoA + NADPH + H+ (R01976, EC 1.1.1.157). Catalysed by 3-hydroxybutyryl-CoA dehydrogenase: fadB2, fadB3.
  Oxaloacetate <=> Phosphoenolpyruvate. GTP + Oxaloacetate <=> GDP + Phosphoenolpyruvate + CO2 (R00431, EC 4.1.1.32). Catalysed by phosphoenolpyruvate carboxykinase (GTP): pckA (UDA_0211).
  Oxaloacetate <=> Phosphoenolpyruvate. ITP + Oxaloacetate <=> IDP + Phosphoenolpyruvate + CO2 (R00726, EC 4.1.1.32). Catalysed by phosphoenolpyruvate carboxykinase (GTP): pckA.
  L-Glutamate <=> L-Glutamine. 2 L-Glutamate + NADP+ <=> L-Glutamine + 2-Oxoglutarate + NADPH + H+ (R00114, EC 1.4.1.13). Catalysed by glutamate synthase (NADPH) large chain: gltB; glutamate synthase (NADPH) small chain: gltD.
  L-Glutamate <=> 2-Oxoglutarate. L-Glutamate + NAD+ + H2O <=> 2-Oxoglutarate + Ammonia + NADH + H+ (R00243, EC 1.4.1.2). Catalysed by glutamate dehydrogenase: gdh (UDA_2476c).
  2-Oxoglutarate <=> Succinyl-CoA. 2-Oxoglutarate + CoA + NAD+ <=> Succinyl-CoA + CO2 + NADH + H+ (R08549, EC 1.2.1.105). Catalysed by dihydrolipoyl dehydrogenase: lpd; multifunctional 2-oxoglutarate metabolism enzyme: sucA (UDA_1248c).
  L-Glutamate <=> 4-Aminobutanoate. L-Glutamate <=> 4-Aminobutanoate + CO2 (R00261, EC 4.1.1.15). Catalysed by glutamate decarboxylase: gadB (UDA_3432c).
  4-Aminobutanoate <=> Succinate semialdehyde. 4-Aminobutanoate + 2-Oxoglutarate <=> Succinate semialdehyde + L-Glutamate (R01648, EC 2.6.1.19). Catalysed by 4-aminobutyrate aminotransferase / (S)-3-amino-2-methylpropionate transaminase / 5-aminovalerate transaminase: gabT.
  L-Glutamate <=> L-Glutamyl-tRNA(Glu). tRNA(Glu) + L-Glutamate + ATP <=> L-Glutamyl-tRNA(Glu) + Diphosphate + AMP (R05578, EC 6.1.1.17). Catalysed by glutamyl-tRNA synthetase: gltS (UDA_2992c).
  L-Glutamyl-tRNA(Glu) <=> (S)-4-Amino-5-oxopentanoate. L-Glutamyl-tRNA(Glu) + NADPH + H+ <=> (S)-4-Amino-5-oxopentanoate + tRNA(Glu) + NADP+ (R04109, EC 1.2.1.70). Catalysed by glutamyl-tRNA reductase: hemA (UDA_0509).
  (S)-4-Amino-5-oxopentanoate <=> 5-Aminolevulinate. 5-Aminolevulinate <=> (S)-4-Amino-5-oxopentanoate (R02272, EC 5.4.3.8). Catalysed by glutamate-1-semialdehyde 2,1-aminomutase: hemL (UDA_0524).
  5-Aminolevulinate <=> Porphobilinogen. 2 5-Aminolevulinate <=> Porphobilinogen + 2 H2O (R00036, EC 4.2.1.24). Catalysed by porphobilinogen synthase: hemB (UDA_0512).
  Porphobilinogen <=> Hydroxymethylbilane. 4 Porphobilinogen + H2O <=> Hydroxymethylbilane + 4 Ammonia (R00084, EC 2.5.1.61). Catalysed by hydroxymethylbilane synthase: hemC (UDA_0510).
  Hydroxymethylbilane <=> Uroporphyrinogen III. Hydroxymethylbilane <=> Uroporphyrinogen III + H2O (R03165, EC 4.2.1.75). Catalysed by uroporphyrinogen-III synthase: UDA_0260c; uroporphyrinogen III methyltransferase / synthase: hemD (UDA_0511).
  Uroporphyrinogen III <=> Precorrin 2. 2 S-Adenosyl-L-methionine + Uroporphyrinogen III <=> 2 S-Adenosyl-L-homocysteine + Precorrin 2 (R03194, EC 2.1.1.107). Catalysed by uroporphyrin-III C-methyltransferase / precorrin-2 dehydrogenase / sirohydrochlorin ferrochelatase: cysG (UDA_2847c); uroporphyrinogen III methyltransferase / synthase: hemD.
  Precorrin 2 <=> Sirohydrochlorin. Precorrin 2 + NAD+ <=> Sirohydrochlorin + NADH + H+ (R03947, EC 1.3.1.76). Catalysed by uroporphyrin-III C-methyltransferase / precorrin-2 dehydrogenase / sirohydrochlorin ferrochelatase: cysG.
  Isocitrate <=> Glyoxylate. Isocitrate <=> Succinate + Glyoxylate (R00479, EC 4.1.3.1). Catalysed by isocitrate/methylisocitrate lyase: icl, aceAa, aceAb.
  3-Phospho-D-glycerate <=> 3-Phosphonooxypyruvate. 3-Phospho-D-glycerate + NAD+ <=> 3-Phosphonooxypyruvate + NADH + H+ (R01513, EC 1.1.1.95). Catalysed by D-3-phosphoglycerate dehydrogenase / 2-oxoglutarate reductase: serA2 (UDA_0728c), serA1 (UDA_2996c).
  D-Fructose 6-phosphate <=> D-Fructose 1,6-bisphosphate. Diphosphate + D-Fructose 6-phosphate <=> Orthophosphate + D-Fructose 1,6-bisphosphate (R00764, EC 2.7.1.90). Catalysed by ATP-dependent phosphofructokinase / diphosphate-dependent phosphofructokinase: pfkA.
  D-Ribose 5-phosphate <=> 5-Phospho-alpha-D-ribose 1-diphosphate. ATP + D-Ribose 5-phosphate <=> AMP + 5-Phospho-alpha-D-ribose 1-diphosphate (R01049, EC 2.7.6.1). Catalysed by ribose-phosphate pyrophosphokinase: prsA (UDA_1017c).
  L-Serine <=> O-Acetyl-L-serine. L-Serine + Acetyl-CoA <=> O-Acetyl-L-serine + CoA (R00586, EC 2.3.1.30). Catalysed by serine O-acetyltransferase: cysE (UDA_2335).

Name of this pathway: Microbial metabolism in diverse environments - Mycobacterium tuberculosis UT205
KEGG pathway mtd01120
Class: Pathway map
